Methane metabolism in Erwinia amylovora CFBP1430
Subsystem of Erwinia_amylovora_CFBP1430_SEED_model (roschlec/phdproject), a genome-scale metabolic model of Erwinia amylovora CFBP1430. It holds 4 reactions and 12 genes.
The model file names no subsystems; reactions are grouped by the subsystem or pathway that their identifiers have in BiGG, VMH, KEGG or MetaCyc, so a group may be only a fragment of its pathway.

reaction | equation | compartment | EC | gene rule | PMID
S-(hydroxymethyl)glutathione dehydrogenase | NAD + S-(Hydroxymethyl)glutathione <-> NADH + H+ + S-Formylglutathione | cytosol_0 | 1.-.-.-, 1.1.1.284 | fig|665029.12.peg.2274 or fig|665029.12.peg.6028 | -
ATP:D-fructose-6-phosphate 1-phosphotransferase | ATP + D-fructose-6-phosphate <-> ADP + H+ + D-fructose-1,6-bisphosphate | cytosol_0 | 2.7.1.11 | fig|665029.12.peg.3863 or fig|665029.12.peg.109 | -
D-Fructose-1,6-bisphosphate 1-phosphohydrolase | H2O + D-fructose-1,6-bisphosphate -> Phosphate + D-fructose-6-phosphate | cytosol_0 | 3.1.3.11 | (fig|665029.12.peg.3877 or fig|665029.12.peg.123) or (fig|665029.12.peg.3107 or fig|665029.12.peg.6861) or (fig|665029.12.peg.5954 or fig|665029.12.peg.2200) | -
D fructose 1 6 bisphosphate D glyceraldehyde 3 phosphate lyase glycerone phosphate forming | D-fructose-1,6-bisphosphate <-> Glycerone-phosphate + Glyceraldehyde3-phosphate | cytosol_0 | 4.1.2.13 | fig|665029.12.peg.622 or fig|665029.12.peg.4376 | -

Genes: fig|665029.12.peg.3863, fig|665029.12.peg.109, fig|665029.12.peg.2274, fig|665029.12.peg.6028, fig|665029.12.peg.3877, fig|665029.12.peg.123, fig|665029.12.peg.3107, fig|665029.12.peg.6861, fig|665029.12.peg.5954, fig|665029.12.peg.2200, fig|665029.12.peg.622, fig|665029.12.peg.4376